One subsystem of Bradyrhizobium_SEED_model (jplfaria/play), a genome-scale metabolic model of an organism or community that the file does not name: 4 reactions.
The model file names no subsystems; reactions are grouped by the subsystem or pathway that their identifiers have in BiGG, VMH, KEGG or MetaCyc, so a group may be only a fragment of its pathway.

- ADP + Phosphate + H+ + Dihydrofolate → ATP + L-Glutamate + Dihydropteroate in the cytosol_0. 7,8-dihydropteroate:L-glutamate ligase (ADP-forming) (EC 6.3.2.12, 6.3.2.17), encoded by unknown gene.
- H2O + Dihydropteroate → 6-hydroxymethyl dihydropterin + ABEE in the cytosol_0. 2 amino 4 hydroxy 6 hydroxymethyl 7 8 dihydropteridine 4 aminobenzoate 2 amino 4 hydroxydihydropteridine 6 methenyltransferase (EC 2.5.1.15), encoded by unknown gene.
- Glycolaldehyde + 6-hydroxymethyl dihydropterin → Dihydroneopterin in the cytosol_0. 2 amino 4 hydroxy 6 D erythro 1 2 3 trihydroxypropyl 7 8 dihydropteridine glycolaldehyde lyase (EC 4.1.2.25), encoded by unknown gene.
- 3 Phosphate + Dihydroneopterin + 3 H+ → 3 H2O + 7,8-Dihydroneopterin 3'-triphosphate in the cytosol_0. 2 Amino 4 hydroxy 6 erythro 1 2 3 trihydroxypropyl dihydropteridine triphosphate phosphohydrolase alkaline optimum (EC 3.1.3.1), encoded by unknown gene.

Subsystem: Folate biosynthesis